Cardiolipin Biosynthesis CL(i-14:0/22:0/i-24:0/i-24:0) (SMP0339824, PW345562)

Organism: Mus musculus
Category: Metabolite Pathway / Metabolic
Propagated by homology from PW255166

Description:
Cardiolipin (CL) is an important component of the inner mitochondrial membrane where it constitutes about 20% of the total lipid composition. It is essential for the optimal function of numerous enzymes that are involved in mitochondrial energy metabolism (Wikipedia). Cardiolipin biosynthesis occurs mainly in the mitochondria, but there also exists an alternative synthesis route for CDP-diacylglycerol that takes place in the endoplasmic reticulum. This second route may supplement this pathway. All membrane-localized enzymes are coloured dark green in the image. First, dihydroxyacetone phosphate (or glycerone phosphate) from glycolysis is used by the cytosolic enzyme glycerol-3-phosphate dehydrogenase [NAD(+)] to synthesize sn-glycerol 3-phosphate. Second, the mitochondrial outer membrane enzyme glycerol-3-phosphate acyltransferase esterifies an acyl-group to the sn-1 position of sn-glycerol 3-phosphate to form 1-acyl-sn-glycerol 3-phosphate (lysophosphatidic acid or LPA). Third, the enzyme 1-acyl-sn-glycerol-3-phosphate acyltransferase converts LPA into phosphatidic acid (PA or 1,2-diacyl-sn-glycerol 3-phosphate) by esterifying an acyl-group to the sn-2 position of the glycerol backbone. PA is then transferred to the inner mitochondrial membrane to continue cardiolipin synthesis. Fourth, magnesium-dependent phosphatidate cytidylyltransferase catalyzes the conversion of PA into CDP-diacylglycerol. Fifth, CDP-diacylglycerol--glycerol-3-phosphate 3-phosphatidyltransferase synthesizes phosphatidylglycerophosphate (PGP). Sixth, phosphatidylglycerophosphatase and protein-tyrosine phosphatase dephosphorylates PGP to form phosphatidylglycerol (PG). Last, cardiolipin synthase catalyzes the synthesis of cardiolipin by transferring a phosphatidyl group from a second CDP-diacylglycerol to PG. It requires a divalent metal cation cofactor.

Reactions among these elements:
1. Dihydroxyacetone phosphate + NADH => Glycerol 3-phosphate + NAD; enzyme: Glycerol-3-phosphate dehydrogenase [NAD(+)], cytoplasmic (Gpd1)
2. Isotetradecanoyl-CoA + Glycerol 3-phosphate => Coenzyme A + LysoPA(i-14:0/0:0); enzyme: Glycerol-3-phosphate acyltransferase

Proteins:
Glycerol-3-phosphate dehydrogenase [NAD(+)], cytoplasmic (Gpd1, P13707); Glycerol-3-phosphate dehydrogenase [NAD(+)], cytoplasmic (Gpd1, Q5DTS5); 1-Acyl-sn-glycerol-3-phosphate acyltransferase epsilon (Agpat5, Q9D1E8); 1-acyl-sn-glycerol-3-phosphate acyltransferase epsilon (Agpat5, Q8CGN6); Phosphatidate cytidylyltransferase 2 (Cds2, Q99L43); Phosphatidate cytidylyltransferase 2 (Cds2, Q6NSU1); CDP-diacylglycerol--glycerol-3-phosphate 3-phosphatidyltransferase, mitochondrial (Pgs1, Q8BHF7); CDP-diacylglycerol--glycerol-3-phosphate 3-phosphatidyltransferase, mitochondrial (Pgs1, Q8R4R7); Phosphatidylglycerophosphatase and protein-tyrosine phosphatase 1 (Ptpmt1, Q66GT5); Phosphatidylglycerophosphatase and protein-tyrosine phosphatase 1 (Ptpmt1, Q9D622); Glycerol-3-phosphate acyltransferase; Cardiolipin synthase

Genes in the diagram:
Gpam, Crls1

Metabolites:
CDP-DG(i-24:0/i-24:0); Coenzyme A; Cytidine monophosphate; Cytidine triphosphate; Dihydroxyacetone phosphate; Docosanoyl-CoA; Glycerol 3-phosphate; Hydrogen Ion; Isotetradecanoyl-CoA; LysoPA(i-14:0/0:0); NAD; NADH; PG(16:0/16:0); Phosphate; Pyrophosphate; Water

References:
PMID 3027100, PMID 3755721, PMID 3015943, PMID 1721057, PMID 16682971, PMID 16141072